tetrahydromonapterin biosynthesis in Isoalcanivorax pacificus
Subsystem of Alcanivorax-pacificus (paromita98/RECONSTRUCTION-OF-GENOME-SCALE-METABOLIC-MODEL), a genome-scale metabolic model of Isoalcanivorax pacificus. It holds 5 reactions and 1 gene.

1. GTP 7,8-8,9-dihydrolase (rxn00299_c0), EC 3.5.4.16
   H2O + GTP -> 2 H+ + Formate + 7,8-Dihydroneopterin 3'-triphosphate  (cytosol)
   Genes: NZ_CP004387_1_2434365_2434919

2. formamidopyrimidine nucleoside triphosphate amidohydrolase (rxn03419_c0), EC 3.5.4.16
   H2O + Formamidopyrimidine nucleoside triphosphate <-> H+ + Formate + 2,5-Diaminopyrimidine nucleoside triphosphate  (cytosol)
   Genes: NZ_CP004387_1_2434365_2434919

3. 2,5-Diaminopyrimidine nucleoside triphosphate mutase (rxn03421_c0), EC 3.5.4.16
   2,5-Diaminopyrimidine nucleoside triphosphate <-> 2,5-Diamino-6-(5'-triphosphoryl-3',4'-trihydroxy-2'-oxopentyl)- amino-4-oxopyrimidine  (cytosol)
   Genes: NZ_CP004387_1_2434365_2434919

4. 2-Amino-4-hydroxy-6-(erythro-1,2,3-trihydroxypropyl) dihydropteridine triphosphate hydrolase (rxn03174_c0), EC 3.5.4.16
   2,5-Diamino-6-(5'-triphosphoryl-3',4'-trihydroxy-2'-oxopentyl)- amino-4-oxopyrimidine -> H2O + 7,8-Dihydroneopterin 3'-triphosphate  (cytosol)
   Genes: NZ_CP004387_1_2434365_2434919

5. GTP 8,9-hydrolase (rxn00302_c0), EC 3.5.4.16
   H2O + GTP -> H+ + Formamidopyrimidine nucleoside triphosphate  (cytosol)
   Genes: NZ_CP004387_1_2434365_2434919